Pentose and glucuronate interconversions in Parabacteroides johnsonii (metagenomic species pangenome msp_0083)
Subsystem of Gut microbiome atlas model msp_0083, a genome-scale metabolic model of Parabacteroides johnsonii (metagenomic species pangenome msp_0083). It holds 24 reactions.
The model file names no subsystems; reactions are grouped by the subsystem or pathway that their identifiers have in BiGG, VMH, KEGG or MetaCyc, so a group may be only a fragment of its pathway.

reaction | equation | compartment | EC | gene rule | PMID
2,5-dioxopentanoate:NADP+ 5-oxidoreductase | H2O + NADP + 2,5-Dioxopentanoate => NADPH + 2-Oxoglutarate + 2 H+ | cytosol | 1.2.1.26 | - | -
UTP:alpha-D-glucose-1-phosphate uridylyltransferase | UTP + Glucose-1-phosphate <=> PPi + UDP-glucose | cytosol | 2.7.7.9 | - | -
UDPglucose:NAD+ oxidoreductase | H2O + 2 NAD + UDP-glucose => 2 NADH + 3 H+ + UDPglucuronate | cytosol | 1.1.1.22 | - | -
D-xylose:NADP+ 1-oxidoreductase | NADP + Xylose <=> NADPH + H+ + D-Xylonolactone | cytosol | 1.1.1.179 | - | -
D-Xylose ketol-isomerase | Xylose <=> D-Lyxulose | cytosol | 5.3.1.5 | - | -
ATP:D-xylulose 5-phosphotransferase | ATP + D-Lyxulose => ADP + D-Xylulose5-phosphate | cytosol | 2.7.1.17 | - | -
L-ribulose-5-phosphate 4-epimerase | L-ribulose-5-phosphate <=> D-Xylulose5-phosphate | cytosol | 5.1.3.4 | - | -
ATP:D-ribulose 5-phosphotransferase | ATP + D-Ribulose => ADP + D-Ribulose5-phosphate | cytosol | 2.7.1.16, 2.7.1.47 | - | -
D-Altronate hydro-lyase | D-Altronate => H2O + 2-keto-3-deoxygluconate | cytosol | 4.2.1.7 | - | -
L-Arabitol:NAD+ 1-oxidoreductase | NADH + H+ + L-Arabinose => NAD + L-Lyxitol | cytosol | 1.1.1.21 | - | -
L-Arabitol:NADP+ 1-oxidoreductase | NADPH + H+ + L-Arabinose => NADP + L-Lyxitol | cytosol | 1.1.1.21 | - | -
L-Arabinose ketol-isomerase | L-Arabinose <=> L-Ribulose | cytosol | 5.3.1.4 | - | -
ATP:L-ribulose 5-phosphotransferase | ATP + L-Ribulose => ADP + L-ribulose-5-phosphate | cytosol | 2.7.1.16 | - | -
ATP:L-rhamnulose 1-phosphotransferase | ATP + L-Lyxulose <=> ADP + L-Xylulose 1-phosphate | cytosol | 2.7.1.5 | - | -
L-Xylulose 1-phosphate lactaldehyde-lyase | L-Xylulose 1-phosphate => Glycerone-phosphate + Glycolaldehyde | cytosol | 4.1.2.19 | - | -
D-Altronate:NAD+ 3-oxidoreductase | NAD + D-Altronate <=> NADH + H+ + D-Tagaturonate | cytosol | 1.1.1.58 | - | -
D-Galacturonate ketol-isomerase | D-Galacturonate <=> D-Tagaturonate | cytosol | 5.3.1.12 | - | -
4-(4-Deoxy-alpha-D-gluc-4-enuronosyl)-D-galacturonate lyase | 4-(4-Deoxy-alpha-D-gluc-4-enuronosyl)-D-galacturonate => 2 5-Dehydro-4-deoxy-D-glucuronate | cytosol | 4.2.2.6 | - | -
5-Dehydro-4-deoxy-D-glucuronate ketol-isomerase | 5-Dehydro-4-deoxy-D-glucuronate <=> 2,5-Diketo-3-deoxy-D-gluconate | cytosol | 5.3.1.17 | - | -
2-Dehydro-3-deoxy-D-gluconate:NAD+ 5-oxidoreductase | NADH + H+ + 2,5-Diketo-3-deoxy-D-gluconate => NAD + 2-keto-3-deoxygluconate | cytosol | 1.1.1.125, 1.1.1.127 | - | -
D-mannonate hydro-lyase | D-Mannonate => H2O + 2-keto-3-deoxygluconate | cytosol | 4.2.1.8 | - | -
rxn05122 | H2O + Digalacturonate => 2 D-Galacturonate | cytosol | 3.2.1.67 | - | -
beta-D-Glucuronoside glucuronosohydrolase | H2O + Glucuronide => Alcohol + Glucuronate | cytosol | 3.2.1.31 | - | -
D-Glucuronate ketol-isomerase | Glucuronate <=> D-Fructuronate | cytosol | 5.3.1.12 | - | -